MacPyrAA_SEED_model (natJimenez/eukaryo_methods): phytyl diphosphate biosynthesis
Organism: an organism or community that the file does not name
3 reactions and 2 genes.
The model file names no subsystems; reactions are grouped by the subsystem or pathway that their identifiers have in BiGG, VMH, KEGG or MetaCyc, so a group may be only a fragment of its pathway.

reaction | equation | compartment | EC | gene rule | PMID
rxn14142_d0: dihydrogeranylgeranyl-diphosphate:NADP+ oxidoreductase | NADPH + H+ + Geranylgeranyl diphosphate -> NADP + Dihydrogeranylgeranyl diphosphate | stroma_0 | 1.3.1.- | 1189077.estExt_Genewise1.C_5_t20397 or 9757980.fgenesh2_kg.contig_40__836__TRINITY_DN13056_c0_g2_i1 | -
rxn14094_d0: tetrahydrogeranylgeranyl-diphosphate:NADP+ oxidoreductase | NADPH + H+ + Dihydrogeranylgeranyl diphosphate -> NADP + Tetrahydrogeranylgeranyl diphosphate | stroma_0 | 1.3.1.- | 1189077.estExt_Genewise1.C_5_t20397 or 9757980.fgenesh2_kg.contig_40__836__TRINITY_DN13056_c0_g2_i1 | -
rxn14261_d0: phytyl-diphosphate:NADP+ oxidoreductase | NADPH + H+ + Tetrahydrogeranylgeranyl diphosphate -> NADP + Phytyl diphosphate | stroma_0 | 1.3.1.- | 9757980.fgenesh2_kg.contig_40__836__TRINITY_DN13056_c0_g2_i1 or 1189077.estExt_Genewise1.C_5_t20397 | -

Genes: 1189077.estExt_Genewise1.C_5_t20397, 9757980.fgenesh2_kg.contig_40__836__TRINITY_DN13056_c0_g2_i1